Exchange/demand reaction in Escherichia coli KTE234
Subsystem of AGORA2 Escherichia coli KTE234, a genome-scale metabolic model of Escherichia coli KTE234, version 2.01. It holds 577 reactions and 109 genes.

- ATP + H2O → ADP + H+ + phosphate in the cytosol. Demand for ATP, Cytosolic, no gene assigned.
- → DNA replication in the cytosol. DNA replication, encoded by A193_RS07745 and A193_RS18790 and (A193_RS01045 or WP_000072067.1) and unknown gene and A193_RS21975 and A193_RS21350 and A193_RS16910 and unknown gene and A193_RS01035 and (WP_000918827.1 or A193_RS04425) and A193_RS04665 and unknown gene and A193_RS13585 and (A193_RS18435 or A193_RS04600) and A193_RS17580 and unknown genes and (WP_001281242.1 or A193_RS08825) and A193_RS14415 and unknown gene and A193_RS22555 and (WP_000059111.1 or A193_RS01030).
- → Protein biosynthesis in the cytosol. Protein biosynthesis, encoded by A193_RS18770 and A193_RS03105 and A193_RS14465 and A193_RS03155 and A193_RS20435 and A193_RS03970 and A193_RS01365 and A193_RS15390 and A193_RS10715 and A193_RS19545 and A193_RS11470 and A193_RS03145 and A193_RS02790 and A193_RS03180 and A193_RS03200 and A193_RS03175 and A193_RS03205 and A193_RS21725 and A193_RS06645 and A193_RS04430 and A193_RS03625 and A193_RS03215 and A193_RS11460 and A193_RS03110 and A193_RS01370 and A193_RS03850 and A193_RS03120 and A193_RS03135 and A193_RS03165 and A193_RS03170 and A193_RS03140 and A193_RS03855 and A193_RS07780 and A193_RS03160 and (A193_RS05180 or A193_RS21030) and A193_RS03150 and A193_RS03130 and A193_RS11455 and A193_RS03225 and A193_RS03190 and unknown gene and A193_RS03230 and A193_RS03195 and A193_RS03005 and A193_RS03220 and A193_RS18865 and A193_RS03125 and A193_RS03115 and A193_RS11450 and A193_RS03185 and A193_RS01780 and A193_RS20445 and unknown gene and A193_RS19555 and A193_RS06280 and A193_RS01775 and A193_RS10765 and A193_RS03000 and unknown gene and A193_RS01025 and A193_RS17335 and A193_RS15210 and A193_RS11465 and A193_RS21970 and A193_RS16900 and A193_RS20130 and A193_RS07235 and A193_RS21730 and (WP_000004454.1 or A193_RS03275) and A193_RS09400 and A193_RS21720 and A193_RS20430 and A193_RS06660 and A193_RS03240 and A193_RS11850 and A193_RS03620 and unknown gene.
- → RNA transcription in the cytosol. RNA transcription, encoded by unknown gene and A193_RS06980 and A193_RS21710 and unknown genes and A193_RS08380 and A193_RS03235 and A193_RS04475 and A193_RS06655 and (WP_000239730.1 or A193_RS01020) and (WP_001031057.1 or A193_RS03950) and A193_RS21715 and (A193_RS04420 or WP_000437371.1).
Boundary reactions, cytosol, leaves the system: 4-Hydroxy-benzyl alcohol; 5-deoxyribose; 5-Methylthio-D-ribose; S-Adenosyl-4-methylthio-2-oxobutanoate; glycolaldehyde; Hydroquinone; Sodium; Biotin; 5-Deoxyadenosine; glycine betaine; KDO(2)-lipid IV(A) with laurate; [ThiS protein].
Boundary reactions, cytosol, both ways: 4,5-dihydroxy-2,3-pentanedione; Produced biomass; 5,6-Dimethylbenzimidazole; Sulfur; Thiocarboxy-[ThiS protein].
Boundary reactions, extracellular space, both ways: 1,5-Diaminopentane; 1-hydroxy S-ibuprofen; 1-hydroxy S-ibuprofen-glucuronide; 1-OH-midazolam-glucuronide; 1-OH-midazolam; 2-Dehydro-3-deoxy-D-gluconate; 2-Demethylmenaquinone 8; 2-hydroxy-atorvastatin-acid / ortho-hydroxy-atorvastatin acid; 2-hydroxy-atorvastatin-acyl-glucuronide; 2-hydroxy-atorvastatin-lactone / ortho-hydroxy-atorvastatin lactone; 2-hydroxy-atorvastatin-lactone-glucuronide; 2-hydroxy-S-ibuprofen; 2-hydroxy S-ibuprofen-glucuronide; 2-Hydroxyphenylacetate; 2-Oxobutanoate; 2-Hydroxycarbamazepine; 2-Hydroxy Carbamazepine Glucuronide; 2-Hydroxymetronidazole; 2-Hydroxymetronidazole Glucuronide; L-dopa; 3-hydroxy S-ibuprofen; 3-hydroxy S-ibuprofen-glucuronide; 3-methoxy-acetaminophen; 3-Hydroxycarbamazepine; 3-Hydroxy Carbamazepine Glucuronide; 3-Hydroxydesloratadine; 3-Hydroxydesloratadine Glucuronide; 3-Hydroxy N-Desethylamiodarone (3-Hydroxy_MDEA) (M8); 3-Hydroxy N-Desethylamiodarone Glucuronide (3-Hydroxy_MDEA_Glc) (M15); 3-Hydroxymorphinan; 3-Hydroxymorphinan O-Glucuronide; 4-Aminobutanoate; 4-Aminobenzoate; 4-Dehydroxytempol; 4-Dehydroxytempol 1-O-Glucuronide; 4-OH-midazolam-glucuronide; (4-hydroxyphenyl)acetaldehyde; 4-Hydroxydiclofenac; 4-Hydroxydiclofenac Glucuronide; 4-Hydroxybenzyl Ketoprofen; 4-Hydroxybenzyl Ketoprofen Glucuronide; 4-Hydroxy Levamisole (M1); 4-Hydroxy Levamisole Glucuronide; 4-Hydroxymethamphetamine; 4-Hydroxymethamphetamine Glucuronide; 4-Hydroxypropanolol; 4-Hydroxypropranolol Glucuronide; 4-Hydroxytriazolam; 4-Hydroxy Triazolam Glucuronide; 4-Hydroxyvoriconazole; 4-Hydroxyvoriconazole Glucuronide; 4-OH-midazolam; 5-Fluorouracil; 5-Methyltetrahydrofolate; 5-Hydroxy-Sulfapyridine; 5-Hydroxy-Sulfapyridine-O-Glucuronide; 5-hydroxy-fluvastatin; 5-hydroxy-fluvastatin-glucuronide; 6-beta-OH-gliclazide; 6-beta-OH-gliclazide-glucuronide; 6-hydroxy-fluvastatin; 6-hydroxy-fluvastatin-glucuronide; 7-Aminoclonazepam; 7-beta-OH-gliclazide; 7-beta-OH-gliclazide-glucuronide; 7-Dehydrochenodeoxycholate; 3alpha,12alpha-Dihydroxy-7-oxo-5beta-cholanate; 7-hydroxy-Efavirenz; 7-hydroxy-Efavirenz Glucuronide; 8,14-Dihydroxyefavirenz; 8,14-Dihydroxyefavirenz Glucuronide; 8-hydroxy-Efavirenz; 8-hydroxy-Efavirenz Glucuronide; chenodeoxycholate; L-cysteate(1-); N-Hydroxylated Phenacetin; N-Hydroxylated Phenacetin Glucuronide; R-6-Hydroxywarfarin; R-6-Hydroxywarfarin Glucuronate; R-7-Hydroxywarfarin; R-7-Hydroxy Warfarin Glucuronate; R-8-Hydroxywarfarin; R-8-Hydroxywarfarin Glucuronate; S-4-Hydroxywarfarin; S-4-Hydroxywarfarin Glucuronate; S-6-Hydroxywarfarin; S-6-Hydroxywarfarin Glucuronate; Acetate; Acetyl 4-Aminobenzoylglycine; Acetyl 4-Aminobenzoylglycine Glucuronide; Acetoacetate; Acetaldehyde; N-acetyl-D-glucosamine; acetaminophen/ paracetamol; Acetaminophen Glucuronide; Acetaminophen glucuronide; Adenosine; Adenosylcobalamin; 2-Oxoglutarate; D-alanine; L-alanine; L-alanyl-L-aspartate; L-alanyl-L-glutamine; L-alanyl-L-glutamate; L-alanylglycine; L-alanyl-L-histidine; L-alanyl-L-leucine; L-alanyl-L-threonine; Allantoin; 4-Hydroxyalprazolam; 4-Hydroxyalprazolam Glucuronide; Alpha-Hydroxyalprazolam; Alpha-Hydroxyalprazolam Glucuronide; Desmethylalfentanil (AM14); Desmethylalfentanil Glucuronide (AM14 Glucuronide); AM1c (cyclosporine); AM1c-glucuronide (cyclosporine); N-(4-Hydroxyphenyl)Propanamide (AM5); N-(4-Hydroxyphenyl)Propanamide Glucuronide (AM5 Glucuronide); Desmethylnoralfentanil (AM6); Desmethylnoralfentanil Glucuronide (AM6 Glucuronide); Amiodarone; Carboxylamiodarone (M12); Carboxylamiodarone Glucuronide (M19); Amiodarone Glucuronide (M16); 4-Aminobenzoylglycine; 4-Aminobenzoylglycine Glucuronide; Oxidation Product Of M3 M6; Amantadine M6 Glucuronide; 7-Amino Nitrozepam; L-arabinose; Arbutin; L-arginine; L-asparagine; arsenite; arsenate; L-aspartate; atorvastatin-acid; atorvastatin-acyl-glucuronide / G2; atorvastatin-ether-glucuronide -G1; atorvastatin-lactone; atorvastatin-lactone-ether-glucuronide / G3; (Bis-(P-Hydroxyphenyl)-Pyridyl-2-Methane; Bis-(P-Hydroxy-Phenyl)-Pyridyl-2-Methane Glucuronide; BILR 355; BILR M10; BILR M12; BILR M14; BILR M15; BILR M16.
Boundary reactions, extracellular space, both ways: BILR M7; Bosentan; Bosentan Glucuronide; Biotin; Butyrate; butanesulfonate; benzoate; Benzoic Acid Glucuronide; Benzamide; calcium(2+); S-carboxy ibuprofen; S-carboxy ibuprofen glucuronide; Cob(I)alamin; Cob(II)alamin; Carbamazepine; Carbamazepine Glucuronide; Cadmium; CD6168; CD6168 Glucuronide; L-cysteinylglycine; Chloramphenicol; Chloramphenicol 3-Glucuronide; Choline; Cholate; Citrate; Chloride; Celecoxib; Carboxycelecoxib; Carboxycelecoxib Glucuronide; Celecoxib Glucuronide; Clopidogrel Carboxylic Acid; Clopidogrel Acyl-Beta-D-Glucuronide; Carbon dioxide; Co2+; L-Carnitine; cerivastatin-M1; cerivastatin-M23; cytosine; crotonobetaine; Cu2+; cerivastatin-M1-glucuronide; cerivastatin-M23-glucuronide; Cyanate; Cytidine; Clonazepam; Deaminated Amiodarone (M5); Deaminated Amiodarone Glucuronide (M14); 2-deoxyadenosine; Diclofenac; Diclofenac Acyl Glucuronide; deoxycholic acid; Deoxycytidine; Di-N-Desethylamiodarone (DDEA); Di-N-Desethylamiodarone Glucuronide Conjugate (DDEA_Glc); Desmethylastemizole; Desmethylastemozole Glucuronide; Gemcitabine; 2,2-Difluorodeoxyuridine; glycochenodeoxycholate; Deoxyguanosine; 2,3-dihydroxicinnamic acid; 3-(2,3-Dihydroxyphenyl)propanoate; Digoxin; Digoxin 16-Glucuronide; Deoxyinosine; Deleobuvir; Deleobuvir Glucuronide; Dimethylamine; Dimethyl sulfide; Dimethyl sulfoxide; 5-O-Desmethyl Donepezil; 6-O-Desmethyldonepezil; Donepezil Metabolite M11; Donepezil Metabolite M12; Donepezil Metabolite M13; Donepezil Metabolite M14; Donepezil Metabolite M9; Etravarine Dihydroxylated (M4, M5, M6); Etravarine Dihydroxylated Glucuronide; Dihydroxyvoriconazole; Dihydroxyvoriconazole Glucuronide; Dopamine; 2-deoxy-D-ribose; Deoxyuridine; Dextrorphan; Dextrorphan O-Glucuronide; Efavirenz; Efavirenz Glucuronide; Eltrombopag; Eltrombopag Glucuronide (M2); Eltrombopag M3 (Glucuronide Conjugate); Eltrombopag M4 (Glucuronide Conjugate); Estradiol c; 17beta-estradiol 3-glucosiduronic acid; Estriol c; 16-Glucuronide-estriol; Estrone cytosol; estrone 3-glucosiduronic acid; Ethanolamine; ethanesulfonate; Ethanol; Ezetimibe; Ezetimibe Glucuronide; formaldehyde; 5-Fluorocytosine; Fe2+; Fe3+; Ferrichrome; Folate; Formate; D-Fructose; D-Fructuronate; L-Fucose 1-phosphate; Fumarate; fluvastatin; fluvstatin-glucuronide; des-isopropyl-dihydro-fluvastatin-tetranor; des-isopropyl-dihydro-fluvastatin-tetranor-glucuronide; D-Glucose 6-phosphate; D-Galactose; D-Galactarate; D-Galactonate; galactitol; D-Galacturonate; D-Glucosamine; gamma-butyrobetaine; glycocholate; glucuronide-conjugate of 3-methoxy-acetaminophen; D-glucose; D-gluconate; D-glucarate(2-); D-glucuronate; L-glutamine; Galantamine; Galantamine Glucuronide; L-glutamate; Glycine; Glycyl-L-asparagine; Glycyl-L-aspartate; glycine betaine; Glycerol; Glycerol 3-phosphate; Gly-Cys; Glycyl-L-glutamine; Glycyl-L-glutamate; Glycylleucine; Glycyl-L-methionine; Glycylphenylalanine; Glycylproline; Glycyl-L-tyrosine.
Boundary reactions, extracellular space, both ways: Gemfibrozil; Gemfibrozil 1-O-Beta-Glucuronide; Gemfibrozil M1 (4-Ring Hydroxylated Metabolite); Gemfibrozil M2 (Benzyl Alcohol Metabolite); Gemfibrozil M3 (Benzoic Acid Metabolite); M3 Glucuronide; M2 Glucuronide; M1 Glucuronide; Guanosine; glucuronide-thiomethyl-acetaminophen conjugate; proton; Hydrogen; Water; Hexadecanoate (n-C16:0); hexanesulfonate; Hg2+; L-histidine; Hesperetin; Hesperetin 3,7-Diglucuronide; Hesperetin 3-O-Glucuronide (Aglycone Of Hesperidin); Hesperetin 3-O-Sulfate; Hesperetin 3-O-Glucuronide 7-Sulfate; Hesperetin 7-O-Glucuronide (Aglycone Of Hesperidin); Hesperetin 7-O-Sulfate; Hesperetin 7-O-Glucuronide 3-Sulfate; Hypoxanthine; ibuprofen-S; ibuprofen acyl glucuronide; L-Idonate; L-isoleucine; Indomethacin; Indomethacin Glucuronide; indole-3-acetate; Indole; Inosine; Indinavir; Indanyl Glucuronide M1; Isethionic acid; Isosorbide 5-Mononitrate; Isosorbide 5-Mononitrate 2-Beta-D-Glucuronide; potassium; Ketoprofen (2-(3-Benzoylphenyl)Propionic Acid); Ketoprofen Glucuronide; D-lactate; L-lactate; Lactulose; Lactose; L-leucine; Losartan-E3174/ losartan-M6; Losartan; Losartan-N1-glucuronide; Losartan-M4 (glucuronide derivative); Losartan-N2-glucuronide / Losartan-M7; L-lysine; L-malate; Maltose; Maltohexaose; maltotriose; D-Mannose; D-Mannose 6-phosphate; mannotriose (beta-1,4); Midazolam; Midazolam Glucuronide; Midazolam-Glucuronide; Melibiose; methanol; D-Methionine; L-methionine; L-methionyl-L-alanine; L-methionine-R-sulfoxide; L-Methionine Sulfoxide; magnesium; Misonidazole; Misonidazole Glucuronide; Mn2+; D-Mannitol; 3-(n-Morpholino)Propanesulfonic Acid; Menaquinone 7; Menaquinone 8; Morphine; Morphine 3-Glucuronide; Morphine 6-Glucuronide; methanesulfonate; Metronidazole; Metronidazole Beta-D-Glucuronide; Sodium; Nicotinate; Nicotinamide; Nitrosochloramphenicol; Ammonium; NMN; Nitrite; Nitrate; Nisoldipine (M5); Nisoldipine (M5) Glucuronide; Norverapamil; Norverapamil Glucuronide; Nitrazepam, Benzalin, Neozepam; O2; octadecanoate (n-C18:0); O-Desmethylepigalantamine; O-Desmethylepigalantamine Glucuronide; O-Desmethylgalantamine; O-Desmethylgalantamine Glucuronide; Etravarine Monohydroxylated (M1, M2, M3); Etravarine Monohydroxylated Glucuronide (M7); P-Hydroxyphenobarbital; Phenobarbital O-Glucuronide; Ornithine; oxalate(2-); phenylacetate; Lead; p-Cresol; L-phenylalanine; Protoheme; p-hydroxyphenylpropionic acid; 3-(3-Hydroxyphenyl)Propionate Glucuronide; Phenacetin Glucuronide; hydrogenphosphate; Pimelate; (R)-Pantothenate; Propionate; Diphosphate; Phenylpropanoate; L-proline; Probenecid; Probenecid Acyl Beta-D-Glucuronide; Prontosil; Prontosil Glucuronide; Propranolol; Propranolol Glucuronide; Paroxetine Mi; Paroxetine Mii; Paroxetine Mii Glucuronide; Paroxetine Mi Glucuronide; Putrescine; pitavastatin; pitavastatin-glucuronide; pravastatin; pravastatin glucuronide; Pyridoxamine; Pyridoxal; Pyridoxine; R406; Lactam N-Glucuronide Of R406; R529; Glucuronide R529; R788 (Fostamatinib); Regorafenib; regorafenib-N-ß-glucuronide.
Boundary reactions, extracellular space, both ways: Repaglinide; Repaglinide Acyl-Beta-D-Glucuronide; D-ribose; Riboflavin; L-Rhamnose; SKF 104557 (N-Despropyl Ropinirole); SKF 104557 Carbamyl Glucuronide; SKF 96990; SKF 96990 Glucuronide; Hydroxy Ropinirole; SKF 89124 Glucuronide; rosuvastatin; rosuvastatin-glucuronide; Salicin; Sb-611855 (Intermediate Of M3); Sb_Y (Intermediate Of M4); D-glucitol; SCH 488128; SCH 57871; SCH 57871 Glucuronide; selenate; selenite; D-serine; L-serine; Nw 1689 (N-Dealkylated Safinamide); Nw 1689 Acyl Glucuronide; Sulfathiazole; Sulfathiazole Glucuronide; Siroheme; simvastatin-acyl-glucuronide; 2-Sulfamoylacetylphenol; 2-Sulfamoylacetylphenol Glucuronide; simvastatin dihydroxy acid form; SN-38; SN38 glucuronide; sulfate; Spermidine; Sulfinpyrazone; Sulfinpyrazone Glucuronide; Sulfinpyrazone Sulfone; Sulfinpyrazone Sulfone Glucuronide; Sitagliptin; Sitagliptin M3 (Ether Glucuronide Conjugate Of A Hydroxylated Derivative); Sitagliptin M4 (N-Carbomyl Glucuronide Conjugate); Stachyose; Succinate; Sucrose; sulfoacetate; D-Tagaturonate; N-(2-Methyl-3-Chlorophenyl)-Anthranilic Acid; Taurine; taurocholate; taurochenodeoxycholate; Taurodeoxycholic acid; Troglitazone; Troglitazone Glucuronide; 5,6,7,8-Tetrahydrofolate; Thiamin; L-threonine; thiomethyl-sulphoxide-conjugate-acetaminophen; Thymidine; Tolfenamic Acid; Tolfenamic Acid 1A; Tolfenamic Acid 1B; Tolfenamic Acid 1X; Tolfenamic Acid 2; Tolfenamic Acid 2A; Tolfenamic Acid 3; Tolfenamic Acid 4; N-(2-Hydroxymethyl-3-Chlorophenyl)-Anthranilic Acid; N-(2-Hydroxymethyl-3-Chloro-4-Hydroxyphenyl)-Anthranilic Acid; N-(2-Formyl-3-Chlorophenyl) Anthranilic Acid; N-(2-Methyl-3- Chloro-4-Hydroxyphenyl)-Anthranilic Acid; Tolfenamic Acid M4A; N-(2-Methyl-3-Chloro-5-Hydroxyphenyl)-Anthranilic Acid; Tolfenamic Acid M5A; Tolfenamic Acid M5B; N-(2-Carboxy-3-Chlorophenyl)-Anthranilic Acid; N-(2-Methyl-3-Chloro-4-Metoxyphenyl)-Anthranilic Acid; Telmisartan; Telmisartan Glucuronide; trimethylamine; thiomethyl-conjugate-acetaminophen; Trimethylamine N-oxide; Tolcapone; Tolcapone N-Acetyl Amino Metabolite; Tolcapone N-Acetyl Amino Glucuronide; Tolcapone Amine Derivative; Tolcapone Amine Glucuronide; Tolcapone 3-Beta-D-Glucuronide; Tempol 1-O-Glucuronide And 4-O-Glucoside; Tempol 4-O-Glucoside; Tempol 4-O-Glucuronide; Tempol Hydroxylamine; Trehalose; L-tryptophan; thiomethyl-sulphoxide-acetaminophen-glucuronide; thiosulfate(2-); tetradecanoate (n-C14:0); L-tyrosine; uracil; Uridine; L-valine; Xanthine; aldehydo-D-xylose; Zinc.